KBase model GCF_000512205.2: Lysine biosynthesis
Organism: Sphingomonas sanxanigenens DSM 19645 = NX02
8 reactions and 7 genes.
The model file names no subsystems; reactions are grouped by the subsystem or pathway that their identifiers have in BiGG, VMH, KEGG or MetaCyc, so a group may be only a fragment of its pathway.

1. rxn03012, EC 3.5.99.-
   L-2-Amino-6-oxopimelate → H2O + H+ + tetrahydrodipicolinate  (cytosol)

2. Succinyl-CoA:2,3,4,5-tetrahydropyridine-2,6-dicarboxylate N-succinyltransferase, EC 2.3.1.117
   CoA + N-Succinyl-L-2-amino-6-oxopimelate → H2O + Succinyl-CoA + tetrahydrodipicolinate  (cytosol)
   Genes: NX02_RS26295

3. N-Succinyl-LL-2,6-diaminoheptanedioate amidohydrolase, EC 3.5.1.18
   H2O + N-Succinyl-L-2,6-diaminopimelate ⇌ Succinate + LL-2,6-Diaminopimelate  (cytosol)
   Genes: NX02_RS12220

4. LL-2,6-Diaminoheptanedioate 2-epimerase, EC 5.1.1.7
   LL-2,6-Diaminopimelate ⇌ meso-2,6-Diaminopimelate  (cytosol)
   Genes: NX02_RS12390

5. UDP-N-acetylmuramoyl-L-alanyl-D-glutamate:(L)-meso-2,6-diaminoheptanedioate gamma-ligase (ADP-forming), EC 6.3.2.13
   ATP + meso-2,6-Diaminopimelate + UDP-N-acetylmuramoyl-L-alanyl-D-glutamate → ADP + Phosphate + H+ + UDP-N-acetylmuramoyl-L-alanyl-D-gamma-glutamyl-meso-2-6-diaminopimelate  (cytosol)
   Genes: NX02_RS00695

6. UDP-N-acetylmuramoyl-L-alanyl-D-glutamyl-meso-2,6-diaminoheptanedioate:D-alanyl-D-alanine ligase(ADP-forming), EC 6.3.2.10, 6.3.2.15
   ATP + Ala-Ala + UDP-N-acetylmuramoyl-L-alanyl-D-gamma-glutamyl-meso-2-6-diaminopimelate → ADP + Phosphate + H+ + UDP-N-acetylmuramoyl-L-alanyl-D-glutamyl-6-carboxy-L-lysyl-D-alanyl- D-alanine  (cytosol)

7. meso-2,6-diaminoheptanedioate carboxy-lyase (L-lysine-forming), EC 4.1.1.20
   H+ + meso-2,6-Diaminopimelate → CO2 + L-Lysine  (cytosol)
   Genes: NX02_RS26250 and NX02_RS12640 and NX02_RS16050

8. 2,3,4,5-Tetrahydrodipicolinate:NADP+ oxidoreductase, EC 1.3.1.26
   NADPH + H+ + Dihydrodipicolinate → NADP + tetrahydrodipicolinate  (cytosol)